Microbial metabolism in diverse environments - Nguyenibacter sp. L1 (part 1 of 2)
KEGG pathway ngu01120
Organism: Nguyenibacter sp. L1 (Prokaryotes > Bacteria > Alphaproteobacteria > Nguyenibacter)
The steps and any description are KEGG's general ones. This genome's genes are matched to them by orthology.
Class: Pathway map

Pentose phosphate pathway (Pentose phosphate cycle) (module M00004, complete in this genome)
1. beta-D-Glucose 6-phosphate <=> D-Glucono-1,5-lactone 6-phosphate. beta-D-Glucose 6-phosphate + NADP+ <=> D-Glucono-1,5-lactone 6-phosphate + NADPH + H+ (R02736, EC 1.1.1.363, 1.1.1.49). Catalysed by glucose-6-phosphate 1-dehydrogenase: zwf (QN315_08515), zwf (QN315_10235), zwf (QN315_17605). Alternatively: beta-D-Glucose 6-phosphate + NAD+ <=> D-Glucono-1,5-lactone 6-phosphate + NADH + H+ (R10907, EC 1.1.1.363). Catalysed by glucose-6-phosphate 1-dehydrogenase: zwf.
2. D-Glucono-1,5-lactone 6-phosphate <=> 6-Phospho-D-gluconate. D-Glucono-1,5-lactone 6-phosphate + H2O <=> 6-Phospho-D-gluconate (R02035, EC 3.1.1.31). Catalysed by 6-phosphogluconolactonase: pgl (QN315_08500); 6-phosphogluconolactonase: QN315_00870.
3. 6-Phospho-D-gluconate <=> D-Ribulose 5-phosphate. 6-Phospho-D-gluconate + NADP+ <=> D-Ribulose 5-phosphate + CO2 + NADPH + H+ (R01528, EC 1.1.1.44). Catalysed by 6-phosphogluconate dehydrogenase: gnd (QN315_08520). Alternatively: 6-Phospho-D-gluconate + NAD+ <=> D-Ribulose 5-phosphate + CO2 + NADH + H+ (R10221, EC 1.1.1.343). Catalysed by 6-phosphogluconate dehydrogenase: gnd.
4. D-Ribulose 5-phosphate <=> D-Xylulose 5-phosphate (R01529, EC 5.1.3.1). Catalysed by ribulose-phosphate 3-epimerase: rpe (QN315_02960).
5. From the product of step 3: D-Ribulose 5-phosphate <=> D-Ribose 5-phosphate. D-Ribose 5-phosphate <=> D-Ribulose 5-phosphate (R01056, EC 5.3.1.6). Catalysed by ribose 5-phosphate isomerase A: rpiA (QN315_08495).
6. D-Ribose 5-phosphate + D-Xylulose 5-phosphate <=> Sedoheptulose 7-phosphate + D-Glyceraldehyde 3-phosphate. Sedoheptulose 7-phosphate + D-Glyceraldehyde 3-phosphate <=> D-Ribose 5-phosphate + D-Xylulose 5-phosphate (R01641, EC 2.2.1.1). Catalysed by transketolase: QN315_02525, tkt (QN315_08530).
7. Sedoheptulose 7-phosphate + D-Glyceraldehyde 3-phosphate <=> D-Erythrose 4-phosphate + D-Fructose 6-phosphate (R08575, EC 2.2.1.2). Catalysed by transaldolase / glucose-6-phosphate isomerase: QN315_08525.
8. D-Erythrose 4-phosphate + D-Xylulose 5-phosphate <=> D-Fructose 6-phosphate + D-Glyceraldehyde 3-phosphate. D-Fructose 6-phosphate + D-Glyceraldehyde 3-phosphate <=> D-Erythrose 4-phosphate + D-Xylulose 5-phosphate (R01067, EC 2.2.1.1). Catalysed by transketolase: QN315_02525, tkt.
9. D-Fructose 6-phosphate <=> alpha-D-Glucose 6-phosphate. alpha-D-Glucose 6-phosphate <=> D-Fructose 6-phosphate (R13199, EC 5.3.1.9). Catalysed by transaldolase / glucose-6-phosphate isomerase: QN315_08525.
10. alpha-D-Glucose 6-phosphate <=> beta-D-Glucose 6-phosphate (R02739, EC 5.3.1.9). Catalysed by transaldolase / glucose-6-phosphate isomerase: QN315_08525.

Nicotinate degradation, nicotinate => fumarate (module M00622, complete in this genome)
1. Nicotinate <=> 6-Hydroxynicotinate. Nicotinate + H2O + 2 Ferricytochrome <=> 6-Hydroxynicotinate + 2 Ferrocytochrome + 2 H+ (R09473, EC 1.17.2.1). Catalysed by nicotinate dehydrogenase subunit A: QN315_05955, QN315_14000; nicotinate dehydrogenase subunit B: QN315_05950, QN315_14005.
2. 6-Hydroxynicotinate <=> 2,5-Dihydroxypyridine. 6-Hydroxynicotinate + NADH + Oxygen + H+ <=> 2,5-Dihydroxypyridine + NAD+ + CO2 + H2O (R08764, EC 1.14.13.114). Catalysed by 6-hydroxynicotinate 3-monooxygenase: QN315_13995.
3. 2,5-Dihydroxypyridine <=> N-Formylmaleamic acid. 2,5-Dihydroxypyridine + Oxygen <=> N-Formylmaleamic acid (R09125, EC 1.13.11.9). Catalysed by 2,5-dihydroxypyridine 5,6-dioxygenase: QN315_14015.
4. N-Formylmaleamic acid <=> Maleamate. N-Formylmaleamic acid + H2O <=> Maleamate + Formate (R09126, EC 3.5.1.106). Catalysed by N-formylmaleamate deformylase: QN315_14030.
5. Maleamate <=> Maleic acid. Maleic acid + Ammonia <=> Maleamate + H2O (R03540, EC 3.5.1.107). Catalysed by maleamate amidohydrolase: QN315_14020.
6. Maleic acid <=> Fumarate (R01087, EC 5.2.1.1). Catalysed by maleate isomerase: QN315_14025.

Entner-Doudoroff pathway, glucose-6P => glyceraldehyde-3P + pyruvate (module M00008, complete in this genome)
1. beta-D-Glucose 6-phosphate <=> D-Glucono-1,5-lactone 6-phosphate. Reaction R02736 (zwf), as in step 1 of module M00004.
2. D-Glucono-1,5-lactone 6-phosphate <=> 6-Phospho-D-gluconate. Reaction R02035 (pgl, QN315_00870), as in step 2 of module M00004.
3. 6-Phospho-D-gluconate <=> 2-Dehydro-3-deoxy-6-phospho-D-gluconate. 6-Phospho-D-gluconate <=> 2-Dehydro-3-deoxy-6-phospho-D-gluconate + H2O (R02036, EC 4.2.1.12). Catalysed by phosphogluconate dehydratase: edd (QN315_00475), edd (QN315_09530).
4. 2-Dehydro-3-deoxy-6-phospho-D-gluconate <=> D-Glyceraldehyde 3-phosphate + Pyruvate (R05605, EC 4.1.2.14). Catalysed by 2-dehydro-3-deoxyphosphogluconate aldolase / (4S)-4-hydroxy-2-oxoglutarate aldolase: eda (QN315_00470), eda (QN315_09535).

Phosphate acetyltransferase-acetate kinase pathway, acetyl-CoA => acetate (module M00579, complete in this genome)
1. Acetyl-CoA <=> Acetyl phosphate. Acetyl-CoA + Orthophosphate <=> CoA + Acetyl phosphate (R00230, EC 2.3.1.8). Catalysed by phosphate acetyltransferase: QN315_04990.
2. Acetyl phosphate <=> Acetate. ATP + Acetate <=> ADP + Acetyl phosphate (R00315, EC 2.7.2.1). Catalysed by acetate kinase: QN315_11425.

CAM (Crassulacean acid metabolism), light (module M00169, complete in this genome)
1. (S)-Malate <=> Pyruvate + CO2. (S)-Malate + NADP+ <=> Pyruvate + CO2 + NADPH + H+ (R00216, EC 1.1.1.40). Catalysed by malate dehydrogenase (oxaloacetate-decarboxylating)(NADP+): QN315_11525.
2. Pyruvate <=> Phosphoenolpyruvate. ATP + Pyruvate + Orthophosphate <=> AMP + Phosphoenolpyruvate + Diphosphate (R00206, EC 2.7.9.1). Catalysed by pyruvate, orthophosphate dikinase: QN315_08665.

Reductive pentose phosphate cycle (Calvin cycle) (module M00165, partly present)
1. CO2 + D-Ribulose 1,5-bisphosphate <=> 3-Phospho-D-glycerate. Reaction R00024. No gene is listed for this step.
2. 3-Phospho-D-glycerate <=> 3-Phospho-D-glyceroyl phosphate. ATP + 3-Phospho-D-glycerate <=> ADP + 3-Phospho-D-glyceroyl phosphate (R01512, EC 2.7.2.3). Catalysed by phosphoglycerate kinase: QN315_02535.
3. 3-Phospho-D-glyceroyl phosphate <=> D-Glyceraldehyde 3-phosphate. D-Glyceraldehyde 3-phosphate + Orthophosphate + NAD+ <=> 3-Phospho-D-glyceroyl phosphate + NADH + H+ (R01061, EC 1.2.1.12). Catalysed by glyceraldehyde 3-phosphate dehydrogenase (phosphorylating): gap (QN315_02530).
4. D-Glyceraldehyde 3-phosphate <=> Glycerone phosphate (R01015, EC 5.3.1.1). Catalysed by triosephosphate isomerase (TIM): tpiA (QN315_00685).
5. D-Glyceraldehyde 3-phosphate + Glycerone phosphate <=> D-Fructose 1,6-bisphosphate. D-Fructose 1,6-bisphosphate <=> Glycerone phosphate + D-Glyceraldehyde 3-phosphate (R01068, EC 4.1.2.13). Catalysed by fructose-bisphosphate aldolase, class I: QN315_13775.
6. D-Fructose 1,6-bisphosphate <=> D-Fructose 6-phosphate. D-Fructose 1,6-bisphosphate + H2O <=> D-Fructose 6-phosphate + Orthophosphate (R00762, EC 3.1.3.11). Catalysed by fructose-1,6-bisphosphatase II / sedoheptulose-1,7-bisphosphatase: glpX (QN315_08170).
7. D-Fructose 6-phosphate + D-Glyceraldehyde 3-phosphate <=> D-Erythrose 4-phosphate + D-Xylulose 5-phosphate. Reaction R01067 (QN315_02525, tkt), as in step 8 of module M00004.
8. D-Erythrose 4-phosphate + Glycerone phosphate <=> Sedoheptulose 1,7-bisphosphate. Sedoheptulose 1,7-bisphosphate <=> Glycerone phosphate + D-Erythrose 4-phosphate (R01829, EC 4.1.2.13). Catalysed by fructose-bisphosphate aldolase, class I: QN315_13775.
9. From the product of step 7: D-Erythrose 4-phosphate + D-Fructose 6-phosphate <=> Sedoheptulose 7-phosphate + D-Glyceraldehyde 3-phosphate. Reaction R08575 (QN315_08525), as in step 7 of module M00004.
10. From the product of step 8: Sedoheptulose 1,7-bisphosphate <=> Sedoheptulose 7-phosphate. Sedoheptulose 1,7-bisphosphate + H2O <=> Sedoheptulose 7-phosphate + Orthophosphate (R01845, EC 3.1.3.11, 3.1.3.37). Catalysed by fructose-1,6-bisphosphatase II / sedoheptulose-1,7-bisphosphatase: glpX.
11. Sedoheptulose 7-phosphate + D-Glyceraldehyde 3-phosphate <=> D-Ribose 5-phosphate + D-Xylulose 5-phosphate. Reaction R01641 (QN315_02525, tkt), as in step 6 of module M00004.
12. D-Ribose 5-phosphate <=> D-Ribulose 5-phosphate. Reaction R01056 (rpiA), as in step 5 of module M00004.
13. From the product of step 11: D-Xylulose 5-phosphate <=> D-Ribulose 5-phosphate. Reaction R01529 (rpe), as in step 4 of module M00004.
14. D-Ribulose 5-phosphate <=> D-Ribulose 1,5-bisphosphate. Reaction R01523. No gene is listed for this step.

Reductive citrate cycle (Arnon-Buchanan cycle) (module M00173, partly present)
1. Acetyl-CoA <=> Pyruvate. Reaction R01196 or R10866. No gene is listed for this step.
2. Pyruvate <=> Phosphoenolpyruvate. ATP + Pyruvate + H2O <=> AMP + Phosphoenolpyruvate + Orthophosphate (R00199, EC 2.7.9.2). Catalysed by pyruvate, water dikinase: ppsA (QN315_04490). Alternatively: Reaction R00206 (QN315_08665), as in step 2 of module M00169.
3. Phosphoenolpyruvate <=> Oxaloacetate. Orthophosphate + Oxaloacetate <=> H2O + Phosphoenolpyruvate + CO2 (R00345, EC 4.1.1.31). Catalysed by phosphoenolpyruvate carboxylase: QN315_18485.
4. Oxaloacetate <=> (S)-Malate. Reaction R00342. No gene is listed for this step.
5. (S)-Malate <=> Fumarate. (S)-Malate <=> Fumarate + H2O (R01082, EC 4.2.1.2). Catalysed by fumarate hydratase, class I: QN315_06535; fumarate hydratase, class II: fumC (QN315_14090).
6. Fumarate <=> Succinate. Quinone + Succinate <=> Hydroquinone + Fumarate (R02164, EC 1.3.5.1). Catalysed by succinate dehydrogenase flavoprotein subunit: sdhA (QN315_09520), sdhA (QN315_10255); succinate dehydrogenase iron-sulfur subunit: QN315_09525, QN315_10260; succinate dehydrogenase cytochrome b subunit: sdhC (QN315_09510), sdhC (QN315_10245); succinate dehydrogenase membrane anchor subunit: sdhD (QN315_09515), sdhD (QN315_10250).
7. Succinate <=> Succinyl-CoA. ATP + Succinate + CoA <=> ADP + Orthophosphate + Succinyl-CoA (R00405, EC 6.2.1.5). Catalysed by succinyl-CoA synthetase alpha subunit: sucD (QN315_18920); succinyl-CoA synthetase beta subunit: sucC (QN315_18925).
8. Succinyl-CoA <=> 2-Oxoglutarate. Reaction R01197. No gene is listed for this step.
9. 2-Oxoglutarate <=> Isocitrate. Isocitrate + NADP+ <=> 2-Oxoglutarate + CO2 + NADPH + H+ (R00267, EC 1.1.1.42). Catalysed by isocitrate dehydrogenase: QN315_06395.
10. Isocitrate <=> cis-Aconitate. Isocitrate <=> cis-Aconitate + H2O (R01900, EC 4.2.1.3). Catalysed by aconitate hydratase: acnA (QN315_09545), acnA (QN315_10470).
11. cis-Aconitate <=> Citrate. Citrate <=> cis-Aconitate + H2O (R01325, EC 4.2.1.3). Catalysed by aconitate hydratase: acnA.
12. Citrate <=> (3S)-Citryl-CoA. Reaction R01322. No gene is listed for this step.
13. (3S)-Citryl-CoA <=> Oxaloacetate + Acetyl-CoA. Reaction R00354. No gene is listed for this step.

Assimilatory sulfate reduction, sulfate => H2S (module M00176, partly present)
1. Sulfate <=> Adenylyl sulfate. ATP + Sulfate <=> Diphosphate + Adenylyl sulfate (R00529, EC 2.7.7.4). Catalysed by bifunctional enzyme CysN/CysC: cysC (QN315_17210); sulfate adenylyltransferase subunit 2: cysD (QN315_17215).
2. Adenylyl sulfate <=> 3'-Phosphoadenylyl sulfate. ATP + Adenylyl sulfate <=> ADP + 3'-Phosphoadenylyl sulfate (R00509, EC 2.7.1.25). Catalysed by bifunctional enzyme CysN/CysC: cysC.
3. 3'-Phosphoadenylyl sulfate <=> Sulfite. Thioredoxin + 3'-Phosphoadenylyl sulfate <=> Thioredoxin disulfide + Sulfite + Adenosine 3',5'-bisphosphate (R02021, EC 1.8.4.8). Catalysed by phosphoadenosine phosphosulfate reductase: QN315_17220.
4. Sulfite <=> Hydrogen sulfide. Hydrogen sulfide + 3 NADP+ + 3 H2O <=> Sulfite + 3 NADPH + 3 H+ (R00858, EC 1.8.1.2). Catalysed by sulfite reductase (NADPH) hemoprotein beta-component: QN315_17200.

Further reactions
  Acetyl-CoA <=> Malonyl-CoA. ATP + Acetyl-CoA + HCO3- <=> ADP + Orthophosphate + Malonyl-CoA (R00742, EC 6.4.1.2). Catalysed by acetyl-CoA carboxylase, biotin carboxylase subunit: accC (QN315_09335), accC (QN315_10510), accC (QN315_13120), accC (QN315_13615); acetyl-CoA carboxylase carboxyl transferase subunit alpha: QN315_01980; acetyl-CoA carboxylase carboxyl transferase subunit beta: accD (QN315_10990); acetyl-CoA carboxylase biotin carboxyl carrier protein: QN315_09330, QN315_09340, QN315_10505, QN315_13115, QN315_13125, QN315_13610.
  Propenoyl-CoA <=> Propanoyl-CoA. Propanoyl-CoA + NADP+ <=> Propenoyl-CoA + NADPH + H+ (R00919, EC 1.3.1.-). Catalysed by acrylyl-CoA reductase (NADPH): QN315_03465.
  (S)-3-Hydroxybutanoyl-CoA <=> Acetoacetyl-CoA. (S)-3-Hydroxybutanoyl-CoA + NAD+ <=> Acetoacetyl-CoA + NADH + H+ (R01975, EC 1.1.1.35). Catalysed by 3-hydroxyacyl-CoA dehydrogenase: QN315_04195.
  Acetoacetyl-CoA <=> Acetyl-CoA. 2 Acetyl-CoA <=> CoA + Acetoacetyl-CoA (R00238, EC 2.3.1.16, 2.3.1.9). Catalysed by acetyl-CoA C-acetyltransferase: QN315_12845; acetyl-CoA acyltransferase: QN315_04200.
  2-Hydroxymuconate <=> gamma-Oxalocrotonate (R03966, EC 5.3.2.6). Catalysed by 4-oxalocrotonate tautomerase: QN315_07210.
  2-Hydroxy-2,4-pentadienoate <=> 4-Hydroxy-2-oxopentanoate. 2-Hydroxy-2,4-pentadienoate + H2O <=> 4-Hydroxy-2-oxopentanoate (R02601, EC 4.2.1.80). Catalysed by 2-keto-4-pentenoate hydratase: QN315_11275.
  2-Hydroxy-5-methyl-cis,cis-muconate <=> 2-Oxo-5-methyl-cis-muconate (R05389, EC 5.3.2.6). Catalysed by 4-oxalocrotonate tautomerase: QN315_07210.
  Acetoacetyl-CoA <=> (R)-3-Hydroxybutanoyl-CoA. (R)-3-Hydroxybutanoyl-CoA + NADP+ <=> Acetoacetyl-CoA + NADPH + H+ (R01977, EC 1.1.1.36). Catalysed by acetoacetyl-CoA reductase: phbB (QN315_16775).
  Oxaloacetate + Acetyl-CoA <=> Citrate. Citrate + CoA <=> Acetyl-CoA + H2O + Oxaloacetate (R00351, EC 2.3.3.1). Catalysed by citrate synthase: gltA (QN315_00300), gltA (QN315_09540).
  Isocitrate <=> Oxalosuccinate. Isocitrate + NADP+ <=> Oxalosuccinate + NADPH + H+ (R01899, EC 1.1.1.42). Catalysed by isocitrate dehydrogenase: QN315_06395.
  Oxalosuccinate <=> 2-Oxoglutarate. Oxalosuccinate <=> 2-Oxoglutarate + CO2 (R00268, EC 1.1.1.42). Catalysed by isocitrate dehydrogenase: QN315_06395.
  2-Oxoglutarate <=> L-Glutamate. L-Glutamate + NADP+ + H2O <=> 2-Oxoglutarate + Ammonia + NADPH + H+ (R00248, EC 1.4.1.13, 1.4.1.3). Catalysed by glutamate dehydrogenase (NAD(P)+): QN315_09350; glutamate synthase (NADPH) large chain: gltB (QN315_01610); glutamate synthase (NADPH) small chain: QN315_01615.
  5-Aminopentanoate <=> 5-Oxopentanoate. 5-Aminopentanoate + 2-Oxoglutarate <=> 5-Oxopentanoate + L-Glutamate (R02274, EC 2.6.1.48). Catalysed by 4-aminobutyrate aminotransferase / (S)-3-amino-2-methylpropionate transaminase / 5-aminovalerate transaminase: gabT (QN315_08560).
  5-Oxopentanoate <=> Glutarate. 5-Oxopentanoate + NAD+ + H2O <=> Glutarate + NADH + H+ (R02401, EC 1.2.1.20). Catalysed by succinate-semialdehyde dehydrogenase / glutarate-semialdehyde dehydrogenase: QN315_03460, QN315_12655.
  L-Lysine <=> D-Lysine (R00460, EC 5.1.1.10). Catalysed by amino-acid racemase: QN315_07195.
  D-Lysine <=> 6-Amino-2-oxohexanoate (R13034). Catalysed by D-lysine oxidase: QN315_12840.
  Delta1-Piperideine-2-carboxylate <=> L-Pipecolate. L-Pipecolate + NADP+ <=> Delta1-Piperideine-2-carboxylate + NADPH + H+ (R02203, EC 1.5.1.1). Catalysed by 1-piperideine-2-carboxylate/1-pyrroline-2-carboxylate reductase [NAD(P)H]: QN315_15595.
  L-Pipecolate <=> (S)-2,3,4,5-Tetrahydropyridine-2-carboxylate. (S)-2,3,4,5-Tetrahydropyridine-2-carboxylate <=> L-Pipecolate (R08414). Catalysed by L-pipecolate oxidase: QN315_15585.
  L-2-Aminoadipate 6-semialdehyde <=> L-2-Aminoadipate (R13037). Catalysed by L-aminoadipate-semialdehyde dehydrogenase: QN315_15590.
  Glycine <=> L-Serine. 5,10-Methylenetetrahydrofolate + Glycine + H2O <=> Tetrahydrofolate + L-Serine (R00945, EC 2.1.2.1). Catalysed by glycine hydroxymethyltransferase: glyA (QN315_11930), glyA (QN315_18730).
  Hydroxypyruvate <=> D-Glycerate. D-Glycerate + NAD+ <=> Hydroxypyruvate + NADH + H+ (R01388, EC 1.1.1.81). Catalysed by glyoxylate/hydroxypyruvate reductase: QN315_12670, QN315_15765.
  2-Phospho-D-glycerate <=> Phosphoenolpyruvate. 2-Phospho-D-glycerate <=> Phosphoenolpyruvate + H2O (R00658, EC 4.2.1.11). Catalysed by enolase 1/2/3: eno (QN315_00710).
  3-Oxoadipyl-CoA <=> Succinyl-CoA. Succinyl-CoA + Acetyl-CoA <=> CoA + 3-Oxoadipyl-CoA (R00829, EC 2.3.1.16). Catalysed by acetyl-CoA acyltransferase: QN315_04200.
  Acetate <=> Acetyl-CoA. ATP + Acetate + CoA <=> AMP + Diphosphate + Acetyl-CoA (R00235, EC 6.2.1.1). Catalysed by acetyl-CoA synthetase: acs (QN315_03215).
  10-Formyltetrahydrofolate <=> 5,10-Methenyltetrahydrofolate. 5,10-Methenyltetrahydrofolate + H2O <=> 10-Formyltetrahydrofolate + H+ (R01655, EC 3.5.4.9). Catalysed by methylenetetrahydrofolate dehydrogenase (NADP+) / methenyltetrahydrofolate cyclohydrolase: folD (QN315_10660), folD (QN315_14175).
  5,10-Methenyltetrahydrofolate <=> 5,10-Methylenetetrahydrofolate. 5,10-Methylenetetrahydrofolate + NADP+ <=> 5,10-Methenyltetrahydrofolate + NADPH (R01220, EC 1.5.1.5). Catalysed by methylenetetrahydrofolate dehydrogenase (NADP+) / methenyltetrahydrofolate cyclohydrolase: folD.
  5,10-Methylenetetrahydrofolate <=> 5-Methyltetrahydrofolate. 5-Methyltetrahydrofolate + NAD+ <=> 5,10-Methylenetetrahydrofolate + NADH + H+ (R07168, EC 1.5.1.54). Catalysed by methylenetetrahydrofolate reductase (NADH): QN315_03750.
  D-Galactonate <=> 2-Dehydro-3-deoxy-D-galactonate. D-Galactonate <=> 2-Dehydro-3-deoxy-D-galactonate + H2O (R03033, EC 4.2.1.6). Catalysed by galactonate dehydratase: dgoD (QN315_01930).
  L-Aspartate <=> 4-Phospho-L-aspartate. ATP + L-Aspartate <=> ADP + 4-Phospho-L-aspartate (R00480, EC 2.7.2.4). Catalysed by aspartate kinase: QN315_00860.
  4-Phospho-L-aspartate <=> L-Aspartate 4-semialdehyde. L-Aspartate 4-semialdehyde + Orthophosphate + NADP+ <=> 4-Phospho-L-aspartate + NADPH + H+ (R02291, EC 1.2.1.11). Catalysed by aspartate-semialdehyde dehydrogenase: QN315_10240.
  D-Fructose 6-phosphate <=> D-Fructose 1,6-bisphosphate. ATP + D-Fructose 6-phosphate <=> ADP + D-Fructose 1,6-bisphosphate (R00756, EC 2.7.1.11). Catalysed by 6-phosphofructokinase 2: QN315_04495.
  3-(Methylthio)propanoyl-CoA <=> 3-(Methylthio)acryloyl-CoA. 3-(Methylthio)propanoyl-CoA + Acceptor <=> 3-(Methylthio)acryloyl-CoA + Reduced acceptor (R11130, EC 1.3.99.41). Catalysed by 3-(methylsulfanyl)propanoyl-CoA dehydrogenase: QN315_04190.
  (Z)-But-2-ene-1,2,3-tricarboxylate <=> (2S,3R)-3-Hydroxybutane-1,2,3-tricarboxylate. (2S,3R)-3-Hydroxybutane-1,2,3-tricarboxylate <=> (Z)-But-2-ene-1,2,3-tricarboxylate + H2O (R04425, EC 4.2.1.99). Catalysed by aconitate hydratase A / 2-methylisocitrate dehydratase: acnA.
  (S)-Malate <=> Oxaloacetate. (S)-Malate + Quinone <=> Oxaloacetate + Hydroquinone (R00361, EC 1.1.5.4). Catalysed by malate dehydrogenase (quinone): QN315_01890, QN315_09550.
  Acetaldehyde <=> Acetate. Acetaldehyde + NAD+ + H2O <=> Acetate + NADH + H+ (R00710, EC 1.2.1.3). Catalysed by aldehyde dehydrogenase (NAD+): QN315_12610.
  Glycolate <=> Glyoxylate. Glycolate + NADP+ <=> Glyoxylate + NADPH + H+ (R00465, EC 1.1.1.79). Catalysed by glyoxylate/hydroxypyruvate reductase: QN315_12670, QN315_15765.
  Succinate <=> Succinyl-CoA. Succinyl-CoA + Acetate <=> Acetyl-CoA + Succinate (R10343, EC 2.8.3.18). Catalysed by succinyl-CoA:acetate CoA-transferase: QN315_00320.
  Pyruvate <=> Phosphoenolpyruvate. ATP + Pyruvate <=> ADP + Phosphoenolpyruvate (R00200, EC 2.7.1.40). Catalysed by pyruvate kinase: pyk (QN315_10745).
  Pyruvate <=> Acetyl-CoA. Pyruvate + CoA + NAD+ <=> Acetyl-CoA + CO2 + NADH + H+ (R00209, EC 1.2.1.104). Catalysed by pyruvate dehydrogenase E1 component subunit alpha: pdhA (QN315_00650), QN315_03550; pyruvate dehydrogenase E1 component subunit beta: QN315_00645, QN315_03555; dihydrolipoyl dehydrogenase: lpdA (QN315_00635), lpdA (QN315_10195); pyruvate dehydrogenase E2 component (dihydrolipoyllysine-residue acetyltransferase): QN315_00640.
  Succinate semialdehyde <=> Succinate. Succinate semialdehyde + NAD+ + H2O <=> Succinate + NADH + H+ (R00713, EC 1.2.1.16). Catalysed by succinate-semialdehyde dehydrogenase / glutarate-semialdehyde dehydrogenase: QN315_03460, QN315_12655.
  Succinate semialdehyde <=> Succinate. Succinate semialdehyde + NADP+ + H2O <=> Succinate + NADPH + H+ (R00714, EC 1.2.1.16, 1.2.1.79). Catalysed by succinate-semialdehyde dehydrogenase / glutarate-semialdehyde dehydrogenase: QN315_03460, QN315_12655.
  L-Glutamate <=> L-Glutamine. 2 L-Glutamate + NADP+ <=> L-Glutamine + 2-Oxoglutarate + NADPH + H+ (R00114, EC 1.4.1.13). Catalysed by glutamate synthase (NADPH) large chain: gltB; glutamate synthase (NADPH) small chain: QN315_01615.
  L-Glutamate <=> 2-Oxoglutarate. L-Glutamate + NAD+ + H2O <=> 2-Oxoglutarate + Ammonia + NADH + H+ (R00243, EC 1.4.1.3). Catalysed by glutamate dehydrogenase (NAD(P)+): QN315_09350.
  2-Oxoglutarate <=> Succinyl-CoA. 2-Oxoglutarate + CoA + NAD+ <=> Succinyl-CoA + CO2 + NADH + H+ (R08549, EC 1.2.1.105). Catalysed by 2-oxoglutarate dehydrogenase E1 component: QN315_10205; dihydrolipoyl dehydrogenase: lpdA; 2-oxoglutarate dehydrogenase E2 component (dihydrolipoamide succinyltransferase): odhB (QN315_10200).
  4-Aminobutanoate <=> Succinate semialdehyde. 4-Aminobutanoate + 2-Oxoglutarate <=> Succinate semialdehyde + L-Glutamate (R01648, EC 2.6.1.19). Catalysed by 4-aminobutyrate aminotransferase / (S)-3-amino-2-methylpropionate transaminase / 5-aminovalerate transaminase: gabT.
  4-Aminobutanoate <=> Succinate semialdehyde. 4-Aminobutanoate + Pyruvate <=> Succinate semialdehyde + L-Alanine (R10178, EC 2.6.1.96). Catalysed by 4-aminobutyrate---pyruvate transaminase: QN315_06920.
  L-Glutamate <=> L-Glutamyl-tRNA(Glu). tRNA(Glu) + L-Glutamate + ATP <=> L-Glutamyl-tRNA(Glu) + Diphosphate + AMP (R05578, EC 6.1.1.17). Catalysed by glutamyl-tRNA synthetase: gltX (QN315_02090), gltX (QN315_09835).
  5-Aminolevulinate <=> Porphobilinogen. 2 5-Aminolevulinate <=> Porphobilinogen + 2 H2O (R00036, EC 4.2.1.24). Catalysed by porphobilinogen synthase: hemB (QN315_18720).
  Porphobilinogen <=> Hydroxymethylbilane. 4 Porphobilinogen + H2O <=> Hydroxymethylbilane + 4 Ammonia (R00084, EC 2.5.1.61). Catalysed by hydroxymethylbilane synthase: hemC (QN315_01480).
  Hydroxymethylbilane <=> Uroporphyrinogen III. Hydroxymethylbilane <=> Uroporphyrinogen III + H2O (R03165, EC 4.2.1.75). Catalysed by uroporphyrinogen-III synthase: QN315_01475.
  Uroporphyrinogen III <=> Precorrin 2. 2 S-Adenosyl-L-methionine + Uroporphyrinogen III <=> 2 S-Adenosyl-L-homocysteine + Precorrin 2 (R03194, EC 2.1.1.107). Catalysed by uroporphyrin-III C-methyltransferase / precorrin-2 dehydrogenase / sirohydrochlorin ferrochelatase: cysG (QN315_13380).
  Precorrin 2 <=> Sirohydrochlorin. Precorrin 2 + NAD+ <=> Sirohydrochlorin + NADH + H+ (R03947, EC 1.3.1.76). Catalysed by uroporphyrin-III C-methyltransferase / precorrin-2 dehydrogenase / sirohydrochlorin ferrochelatase: cysG.
  Isocitrate <=> 2-Oxoglutarate. Isocitrate + NAD+ <=> 2-Oxoglutarate + CO2 + NADH + H+ (R00709, EC 1.1.1.41). Catalysed by isocitrate dehydrogenase (NAD+): QN315_01095.
  3-Phospho-D-glycerate <=> 3-Phosphonooxypyruvate. 3-Phospho-D-glycerate + NAD+ <=> 3-Phosphonooxypyruvate + NADH + H+ (R01513, EC 1.1.1.95). Catalysed by D-3-phosphoglycerate dehydrogenase / 2-oxoglutarate reductase: serA (QN315_01035).
